Aminobenzoate degradation in Salmonella enterica subsp enterica serovar Enteritidis str 653049 13 19
Subsystem of AGORA2 Salmonella enterica subsp enterica serovar Enteritidis str 653049 13 19, a genome-scale metabolic model of Salmonella enterica subsp enterica serovar Enteritidis str 653049 13 19, version 2.01. It holds 9 reactions and 11 genes.

1. 4 hydroxybenzoate carboxy lyase phenol forming (4HBZCL)
   4-hydroxybenzoate + proton <-> Carbon dioxide + Phenol  (cytosol)
   Genes: SEEE1319_RS41325

2. Aryl dialkyl phosphate hydrolase (ADAPH)
   Aryl dialkyl phosphate + Water <-> Dialkyl phosphate + proton + Phenol  (cytosol)
   Genes: WP_001675137.1 or SEEE1319_RS30880

3. 4-Nitrophenyl phosphate phosphohydrolase (4NTPPH2), EC 3.1.3.1, 3.1.3.2, 3.1.3.41
   4-nitrophenyl phosphate(2-) + Water -> proton + hydrogenphosphate + 4-Hydroxynitrobenzene, p-Nitrophenol  (cytosol)
   Genes: WP_000985570.1 or WP_000217902.1

4. ATP:anthranilate N-adenylyltransferase (AAT)
   anthranilate + ATP <-> N-Adenylylanthranilate + Diphosphate  (cytosol)
   Genes: SEEE1319_RS33370

5. 4-aminobenzoate,NADPH:oxygen oxidoreductase (1-hydroxylating, decarboxylating) (ABZOOR)
   4-Aminobenzoate + 2 proton + Nicotinamide adenine dinucleotide phosphate - reduced + O2 -> 4-Aminophenol + Carbon dioxide + Water + Nicotinamide adenine dinucleotide phosphate  (cytosol)
   Genes: SEEE1319_RS31795

6. 4-aminobenzoate,NADH:oxygen oxidoreductase (1-hydroxylating, decarboxylating) (ABZOR)
   4-Aminobenzoate + 2 proton + Nicotinamide adenine dinucleotide - reduced + O2 -> 4-Aminophenol + Carbon dioxide + Water + Nicotinamide adenine dinucleotide  (cytosol)
   Genes: SEEE1319_RS31795

7. Acylamide aminohydrolase (BZAMAH), EC 3.5.1.4
   Benzamide + Water -> benzoate + Ammonium  (cytosol)
   Genes: SEEE1319_RS43835 or SEEE1319_RS42210

8. Dihydrophloroglucinol hydrolase (DHPGH)
   Dihydrophloroglucinol + Water <-> 3-Hydroxy-5-oxohexanoate + proton  (cytosol)
   Genes: SEEE1319_RS38425

9. Mandelonitrile benzaldehyde-lyase (MNBZALDL)
   Benzaldehyde cyanohydrin <-> Benzaldehyde + hydrogen cyanide  (cytosol)
   Genes: WP_001186140.1